Organism: Saccharomyces cerevisiae
Category: Metabolic

Summary
The biosynthesis of cardiolipin (CL) begins in the endoplasmic reticulum. Glycerone phosphate interacts with an NADPH resulting in the release of NADP and glycerol 3-phosphate. Glycerol 3-phosphate reacts with glycerol-3-phosphate O-acyltransferase resulting in the release of 1-acyl-sn-glycerol 3-phosphate (lysophosphatidic acid or LysoPA). The resulting compound reacts with an acyl-CoA via lysophosphatidate acyltransferase, resulting in the release of a phosphatidic acid (PA or 1,2-diacyl-sn-glycerol 3-phosphate). Phosphatidic acid is transported to the mitochondrial outer membrane. Once in, it gets transported into the mitochondrial inner membrane. The phosphatidic acid reacts with cytidine triphosphate through a phosphatidate cytidyltransferase resulting in the release of a CDP-diacylglycerol (CDP-DG). The resulting compound reacts with a glycerol 3-phosphate through a CDP-diacylglycerol-glycerol-3-phosphate 3-phosphatidyltransferase resulting in the release of cytidine monophosphate and phosphatidylglycerophosphate (PGP). PGP reacts with phosphatidylglycerophosphatase GEP4 resulting in the release of phosphatidylglycerol (PG). PG reacts with a CDP-DG through a cardiolipin synthase resulting in the release of CL and cytidine monophosphate. Cardiolipin remodelling begins with the removal of an acyl chain to form 1-monolysocardiolipin (1-MLCL) via the lipase Cld1p. This is followed by the enzyme Taz1p transferring an acyl chain from a phospholipid (e.g. phosphatidylcholine) to reform cardiolipin.

Steps
1. Hydrogen Ion + Glycerone phosphate + NADPH => NADP + Glycerol 3-phosphate
2. (2E)-Hexadecenoyl-CoA + Glycerol 3-phosphate => Coenzyme A + 1-palmitoylglycerol 3-phosphate; catalyst: Glycerol-3-phosphate O-acyltransferase (GPT2, SCT1)
3. Palmityl-CoA + 1-palmitoylglycerol 3-phosphate => Coenzyme A + PA(16:1(9Z)/16:1(11Z)); catalyst: oleoyl-CoA: lysophosphatidate acyltransferase (LOA1, ALE1, TGL4, SLC1, TGL5)
4. Transport: PA(16:1(9Z)/16:1(11Z)) [Endoplasmic Reticulum] => PA(16:1(9Z)/16:1(11Z)) [Mitochondrial Outer Membrane]; transporter: ERMES COMPLEX (MMM1, MDM12, MDM10, MDM34)
5. Transport: PA(16:1(9Z)/16:1(11Z)) [Mitochondrial Outer Membrane] => PA(16:1(9Z)/16:1(11Z)) [Inner Membrane]; transporter: Ups1/Mdm35p heterodimer (UPS1, MDM35)
6. Cytidine triphosphate + Hydrogen Ion + PA(16:1(9Z)/16:1(11Z)) => CDP-DG(16:1(9Z)/16:1(11Z)) + Pyrophosphate; catalyst: Phosphatidate cytidylyltransferase (CDS1, TAM41); EC 2.7.7.41
7. CDP-DG(16:1(9Z)/16:1(11Z)) + Glycerol 3-phosphate => Cytidine monophosphate + Hydrogen Ion + PGP(16:1(9Z)/16:1(11Z)); catalyst: CDP-diacylglycerol--glycerol-3-phosphate 3-phosphatidyltransferase (PGS1); EC 2.7.8.5
8. Water + PGP(16:1(9Z)/16:1(11Z)) => Phosphate + PG(16:1(9Z)/16:1(11Z)); catalyst: Phosphatidylglycerophosphatase GEP4, mitochondrial (GEP4); EC 3.1.3.27
9. CDP-DG(16:1(11Z)/16:1(11Z)) + PG(16:1(9Z)/16:1(11Z)) => Cytidine monophosphate + Hydrogen Ion + CL(16:1(9Z)/16:1(11Z)/16:1(11Z)/16:1(11Z)); catalyst: Cardiolipin synthase (CMP-forming) (CRD1); EC 2.7.8.41
10. CL(16:1(9Z)/16:1(11Z)/16:1(11Z)/16:1(11Z)) => CL(16:1(9Z)/16:1(11Z)/16:1(11Z)/16:1(11Z)) (the change is not specified)
11. CL(16:1(9Z)/16:1(11Z)/16:1(11Z)/16:1(11Z)) => 1-MLCL(0:0/16:0/16:0/16:0); catalyst: lipase Cldp1 (CENPK1137D_3078)
12. 1-MLCL(0:0/16:0/16:0/16:0) => 2-MLCL(16:0/16:0/16:0/0:0)
13. 2-MLCL(16:0/16:0/16:0/0:0) => 2-MLCL(16:0/16:0/16:0/0:0) (the change is not specified)
14. 2-MLCL(16:0/16:0/16:0/0:0) => CL(16:1(9Z)/16:1(11Z)/16:1(11Z)/16:1(11Z)); catalyst: transacylase Taz1p (CENPK1137D_1833)

Proteins
Glycerol-3-phosphate O-acyltransferase 2 (GPT2, P36148); Glycerol-3-phosphate O-acyltransferase 1 (SCT1, P32784); acyl-CoA:lyso-phospholipid acyltransferase (ALE1, Q08548); Probable 1-acyl-sn-glycerol-3-phosphate acyltransferase (SLC1, P33333); Lipase 4 (TGL4, P36165); Lysophosphatidic acid:oleoyl-CoA acyltransferase 1 (LOA1, Q06508); Lipase 5 (TGL5, Q12043); CDP-diacylglycerol--glycerol-3-phosphate 3-phosphatidyltransferase (PGS1, P25578); Phosphatidate cytidylyltransferase, mitochondrial (TAM41, P53230); Phosphatidylglycerophosphatase GEP4, mitochondrial (GEP4, P38812); Protein UPS1, mitochondrial (UPS1, Q05776); Mitochondrial distribution and morphology protein 34 (MDM34, P53083); Phosphatidate cytidylyltransferase (CDS1, P38221); Mitochondrial distribution and morphology protein 35 (MDM35, O60200); Maintenance of mitochondrial morphology protein 1 (MMM1, P41800); Mitochondrial distribution and morphology protein 10 (MDM10, P18409); Mitochondrial distribution and morphology protein 12 (MDM12, Q92328); Cardiolipin synthase (CMP-forming) (CRD1, Q07560); lipase Cldp1 (CENPK1137D_3078, N1P9W4); transacylase Taz1p (CENPK1137D_1833, N1NWI7)

Metabolites
(2E)-Hexadecenoyl-CoA; 1-MLCL(0:0/16:0/16:0/16:0); 1-palmitoylglycerol 3-phosphate; 2-MLCL(16:0/16:0/16:0/0:0); CDP-DG(16:1(11Z)/16:1(11Z)); CDP-DG(16:1(9Z)/16:1(11Z)); CL(16:1(9Z)/16:1(11Z)/16:1(11Z)/16:1(11Z)); Coenzyme A; Cytidine monophosphate; Cytidine triphosphate; Glycerol 3-phosphate; Glycerone phosphate; Hydrogen Ion; NADP; NADPH; PA(16:1(9Z)/16:1(11Z)); PG(16:1(9Z)/16:1(11Z)); PGP(16:1(9Z)/16:1(11Z)); Palmityl-CoA; Phosphate; Pyrophosphate; Water

References
PMID 24184646

Pathway: Cardiolipin Biosynthesis CL(16:1(9Z)/16:1(11Z)/16:1(11Z)/16:1(11Z)) (SMP0011928, PW012786)